AGORA2 Helicobacter pylori 83: Methane metabolism
Organism: Helicobacter pylori 83
3 reactions and 2 genes.
Reactions are grouped by the subsystem they have in other AGORA2 strains.

1. alpha,beta-Dihydroxyethyl-TPP:formaldehyde glycolaldehydetransferase
   alpha,beta-Dihydroxyethyl-ThDP + formaldehyde ⇌ glycerone + H+ + Thiamine diphosphate  (cytoplasm)
   Genes: WP_041201461.1

2. D-Xylulose-5-phosphate:formaldehyde glycolaldehydetransferase
   formaldehyde + D-xylulose 5-phosphate(2-) ⇌ glycerone + Glyceraldehyde 3-phosphate  (cytoplasm)
   Genes: WP_041201461.1

3. 5,10-Methylenetetrahydromethanopterin: NADP+ Oxidoreductase
   5,10-Methylenetetrahydromethanopterin + NADP+ ⇌ 5,10-Methenyl-5,6,7,8-tetrahydromethanopterin + NADPH  (cytoplasm)
   Genes: WP_001169363.1